AGORA2 Escherichia coli MS 69 1: Transport, periplasmatic (part 2 of 6)
Organism: Escherichia coli MS 69 1
1150 reactions.

- Adenosylcobalamin [cytosol] => Adenosylcobalamin [periplasm]. Release of B12 by SIMPle Diffusion, periplasmatic, no gene assigned.
- 2-Oxoglutarate [extracellular space] <=> 2-Oxoglutarate [periplasm]. 2-Oxoglutarate diffusion extracellular to periplasm, no gene assigned.
- 2-Oxoglutarate [periplasm] + H+ [periplasm] <=> 2-Oxoglutarate [cytosol] + H+ [cytosol]. 2-oxoglutarate reversible transport via symport, periplasmatic, no gene assigned.
- L-alanyl-L-aspartate [extracellular space] <=> L-alanyl-L-aspartate [periplasm]. L-alanyl-L-aspartate diffusion extracellular to periplasm, no gene assigned.
- L-alanyl-L-aspartate [periplasm] + ATP [cytosol] + H2O [cytosol] => ADP [cytosol] + L-alanyl-L-aspartate [cytosol] + H+ [cytosol] + phosphate [cytosol]. L-alanyl-L-aspartate transport via ABC system, periplasmatic, no gene assigned.
- L-alanyl-L-glutamine [extracellular space] <=> L-alanyl-L-glutamine [periplasm]. L-alanyl-L-glutamine diffusion extracellular to periplasm, no gene assigned.
- L-alanyl-L-glutamine [periplasm] + ATP [cytosol] + H2O [cytosol] => ADP [cytosol] + L-alanyl-L-glutamine [cytosol] + H+ [cytosol] + phosphate [cytosol]. L-alanyl-L-glutamine transport via ABC system, periplasmatic, no gene assigned.
- L-alanyl-L-glutamate [extracellular space] <=> L-alanyl-L-glutamate [periplasm]. L-alanyl-L-glutamate diffusion extracellular to periplasm, no gene assigned.
- L-alanyl-L-glutamate [periplasm] + ATP [cytosol] + H2O [cytosol] => ADP [cytosol] + L-alanyl-L-glutamate [cytosol] + H+ [cytosol] + phosphate [cytosol]. L-alanyl-L-glutamate transport via ABC system, periplasmatic, no gene assigned.
- L-alanylglycine [extracellular space] <=> L-alanylglycine [periplasm]. L-alanylglycine diffusion extracellular to periplasm, no gene assigned.
- L-alanylglycine [periplasm] + ATP [cytosol] + H2O [cytosol] => ADP [cytosol] + L-alanylglycine [cytosol] + H+ [cytosol] + phosphate [cytosol]. L-alanylglycine transport via ABC system, periplasmatic, no gene assigned.
- L-alanyl-L-histidine [extracellular space] <=> L-alanyl-L-histidine [periplasm]. L-alanyl-L-histidine diffusion extracellular to periplasm, no gene assigned.
- L-alanyl-L-histidine [periplasm] + ATP [cytosol] + H2O [cytosol] => ADP [cytosol] + L-alanyl-L-histidine [cytosol] + H+ [cytosol] + phosphate [cytosol]. L-alanyl-L-histidine transport via ABC system, periplasmatic, no gene assigned.
- L-alanyl-L-leucine [extracellular space] <=> L-alanyl-L-leucine [periplasm]. L-alanyl-L-leucine diffusion extracellular to periplasm, no gene assigned.
- L-alanyl-L-leucine [periplasm] + ATP [cytosol] + H2O [cytosol] => ADP [cytosol] + L-alanyl-L-leucine [cytosol] + H+ [cytosol] + phosphate [cytosol]. L-alanyl-L-leucine transport via ABC system, periplasmatic, no gene assigned.
- L-alanyl-L-threonine [extracellular space] <=> L-alanyl-L-threonine [periplasm]. L-alanyl-L-threonine diffusion extracellular to periplasm, no gene assigned.
- L-alanyl-L-threonine [periplasm] + ATP [cytosol] + H2O [cytosol] => ADP [cytosol] + L-alanyl-L-threonine [cytosol] + H+ [cytosol] + phosphate [cytosol]. L-alanyl-L-threonine transport via ABC system, periplasmatic, no gene assigned.
- D-alanine [extracellular space] <=> D-alanine [periplasm]. D-alanine diffusion extracellular to periplasm, no gene assigned.
- D-alanine [periplasm] + H+ [periplasm] <=> D-alanine [cytosol] + H+ [cytosol]. D-Alanine Transport via Proton Symport, periplasmatic, no gene assigned.
- L-alanine [extracellular space] <=> L-alanine [periplasm]. L-alanine diffusion extracellular to periplasm, no gene assigned.
- L-alanine [periplasm] <=> L-alanine [cytosol]. Transport of Alanine via Pat4, periplasmatic, no gene assigned.
- L-alanine [periplasm] + H+ [periplasm] => L-alanine [cytosol] + H+ [cytosol]. L-alanine transport in via proton symport, periplasmatic, no gene assigned.
- Allantoin [extracellular space] <=> Allantoin [periplasm]. Allantoin diffusion extracellular to periplasm, no gene assigned.
- Allantoin [periplasm] + H+ [periplasm] <=> Allantoin [cytosol] + H+ [cytosol]. Allatoin transport in via proton symport, periplasmatic, no gene assigned.
- 4-Hydroxyalprazolam Glucuronide [extracellular space] <=> 4-Hydroxyalprazolam Glucuronide [periplasm]. 4-Hydroxyalprazolam Glucuronide diffusion extracellular to periplasm, no gene assigned.
- 4-Hydroxyalprazolam Glucuronide [periplasm] + H+ [periplasm] => 4-Hydroxyalprazolam Glucuronide [cytosol] + H+ [cytosol]. Glucuronate transport in via proton symport 4-Hydroxyalprazolam Glucuronide, periplasmatic, no gene assigned.
- 4-Hydroxyalprazolam [cytosol] => 4-Hydroxyalprazolam [periplasm]. beta-glucuronidase reaction product export 4-Hydroxyalprazolam, periplasmatic, no gene assigned.
- 4-Hydroxyalprazolam [extracellular space] <=> 4-Hydroxyalprazolam [periplasm]. 4-Hydroxyalprazolam diffusion extracellular to periplasm, no gene assigned.
- Alpha-Hydroxyalprazolam Glucuronide [extracellular space] <=> Alpha-Hydroxyalprazolam Glucuronide [periplasm]. Alpha-Hydroxyalprazolam Glucuronide diffusion extracellular to periplasm, no gene assigned.
- Alpha-Hydroxyalprazolam Glucuronide [periplasm] + H+ [periplasm] => Alpha-Hydroxyalprazolam Glucuronide [cytosol] + H+ [cytosol]. Glucuronate transport in via proton symport Alpha-Hydroxyalprazolam Glucuronide, periplasmatic, no gene assigned.
- Alpha-Hydroxyalprazolam [cytosol] => Alpha-Hydroxyalprazolam [periplasm]. beta-glucuronidase reaction product export Alpha-Hydroxyalprazolam, periplasmatic, no gene assigned.
- Alpha-Hydroxyalprazolam [extracellular space] <=> Alpha-Hydroxyalprazolam [periplasm]. Alpha-Hydroxyalprazolam diffusion extracellular to periplasm, no gene assigned.
- Desmethylalfentanil Glucuronide (AM14 Glucuronide) [extracellular space] <=> Desmethylalfentanil Glucuronide (AM14 Glucuronide) [periplasm]. Desmethylalfentanil Glucuronide (AM14 Glucuronide) diffusion extracellular to periplasm, no gene assigned.
- Desmethylalfentanil Glucuronide (AM14 Glucuronide) [periplasm] + H+ [periplasm] => Desmethylalfentanil Glucuronide (AM14 Glucuronide) [cytosol] + H+ [cytosol]. Glucuronate transport in via proton symport Desmethylalfentanil Glucuronide (AM14 Glucuronide), periplasmatic, no gene assigned.
- Desmethylalfentanil (AM14) [cytosol] => Desmethylalfentanil (AM14) [periplasm]. beta-glucuronidase reaction product export Desmethylalfentanil (AM14), periplasmatic, no gene assigned.
- Desmethylalfentanil (AM14) [extracellular space] <=> Desmethylalfentanil (AM14) [periplasm]. Desmethylalfentanil (AM14) diffusion extracellular to periplasm, no gene assigned.
- AM1c (cyclosporine) [cytosol] => AM1c (cyclosporine) [periplasm]. beta-glucuronidase reaction product export AM1c (cyclosporine), periplasmatic, no gene assigned.
- AM1c (cyclosporine) [extracellular space] <=> AM1c (cyclosporine) [periplasm]. AM1c (cyclosporine) diffusion extracellular to periplasm, no gene assigned.
- AM1c-glucuronide (cyclosporine) [extracellular space] <=> AM1c-glucuronide (cyclosporine) [periplasm]. AM1c-glucuronide (cyclosporine) diffusion extracellular to periplasm, no gene assigned.
- AM1c-glucuronide (cyclosporine) [periplasm] + H+ [periplasm] => AM1c-glucuronide (cyclosporine) [cytosol] + H+ [cytosol]. Glucuronate transport in via proton symport AM1c-glucuronide (cyclosporine), periplasmatic, no gene assigned.
- N-(4-Hydroxyphenyl)Propanamide Glucuronide (AM5 Glucuronide) [extracellular space] <=> N-(4-Hydroxyphenyl)Propanamide Glucuronide (AM5 Glucuronide) [periplasm]. N-(4-Hydroxyphenyl)Propanamide Glucuronide (AM5 Glucuronide) diffusion extracellular to periplasm, no gene assigned.
- N-(4-Hydroxyphenyl)Propanamide Glucuronide (AM5 Glucuronide) [periplasm] + H+ [periplasm] => N-(4-Hydroxyphenyl)Propanamide Glucuronide (AM5 Glucuronide) [cytosol] + H+ [cytosol]. Glucuronate transport in via proton symport N-(4-Hydroxyphenyl)Propanamide Glucuronide (AM5 Glucuronide), periplasmatic, no gene assigned.
- N-(4-Hydroxyphenyl)Propanamide (AM5) [cytosol] => N-(4-Hydroxyphenyl)Propanamide (AM5) [periplasm]. beta-glucuronidase reaction product export N-(4-Hydroxyphenyl)Propanamide (AM5), periplasmatic, no gene assigned.
- N-(4-Hydroxyphenyl)Propanamide (AM5) [extracellular space] <=> N-(4-Hydroxyphenyl)Propanamide (AM5) [periplasm]. N-(4-Hydroxyphenyl)Propanamide (AM5) diffusion extracellular to periplasm, no gene assigned.
- Desmethylnoralfentanil Glucuronide (AM6 Glucuronide) [extracellular space] <=> Desmethylnoralfentanil Glucuronide (AM6 Glucuronide) [periplasm]. Desmethylnoralfentanil Glucuronide (AM6 Glucuronide) diffusion extracellular to periplasm, no gene assigned.
- Desmethylnoralfentanil Glucuronide (AM6 Glucuronide) [periplasm] + H+ [periplasm] => Desmethylnoralfentanil Glucuronide (AM6 Glucuronide) [cytosol] + H+ [cytosol]. Glucuronate transport in via proton symport Desmethylnoralfentanil Glucuronide (AM6 Glucuronide), periplasmatic, no gene assigned.
- Desmethylnoralfentanil (AM6) [cytosol] => Desmethylnoralfentanil (AM6) [periplasm]. beta-glucuronidase reaction product export Desmethylnoralfentanil (AM6), periplasmatic, no gene assigned.
- Desmethylnoralfentanil (AM6) [extracellular space] <=> Desmethylnoralfentanil (AM6) [periplasm]. Desmethylnoralfentanil (AM6) diffusion extracellular to periplasm, no gene assigned.
- Carboxylamiodarone Glucuronide (M19) [extracellular space] <=> Carboxylamiodarone Glucuronide (M19) [periplasm]. Carboxylamiodarone Glucuronide (M19) diffusion extracellular to periplasm, no gene assigned.
- Carboxylamiodarone Glucuronide (M19) [periplasm] + H+ [periplasm] => Carboxylamiodarone Glucuronide (M19) [cytosol] + H+ [cytosol]. Glucuronate transport in via proton symport Carboxylamiodarone Glucuronide (M19), periplasmatic, no gene assigned.
- Carboxylamiodarone (M12) [cytosol] => Carboxylamiodarone (M12) [periplasm]. beta-glucuronidase reaction product export Carboxylamiodarone (M12), periplasmatic, no gene assigned.
- Carboxylamiodarone (M12) [extracellular space] <=> Carboxylamiodarone (M12) [periplasm]. Carboxylamiodarone (M12) diffusion extracellular to periplasm, no gene assigned.
- Amiodarone Glucuronide (M16) [extracellular space] <=> Amiodarone Glucuronide (M16) [periplasm]. Amiodarone Glucuronide (M16) diffusion extracellular to periplasm, no gene assigned.
- Amiodarone Glucuronide (M16) [periplasm] + H+ [periplasm] => Amiodarone Glucuronide (M16) [cytosol] + H+ [cytosol]. Glucuronate transport in via proton symport Amiodarone Glucuronide (M16), periplasmatic, no gene assigned.
- Amiodarone [cytosol] => Amiodarone [periplasm]. beta-glucuronidase reaction product export Amiodarone, periplasmatic, no gene assigned.
- Amiodarone [extracellular space] <=> Amiodarone [periplasm]. Amiodarone diffusion extracellular to periplasm, no gene assigned.
- Amantadine M6 Glucuronide [extracellular space] <=> Amantadine M6 Glucuronide [periplasm]. Amantadine M6 Glucuronide diffusion extracellular to periplasm, no gene assigned.
- Amantadine M6 Glucuronide [periplasm] + H+ [periplasm] => Amantadine M6 Glucuronide [cytosol] + H+ [cytosol]. Glucuronate transport in via proton symport Amantadine M6 Glucuronide, periplasmatic, no gene assigned.
- Oxidation Product Of M3 M6 [cytosol] => Oxidation Product Of M3 M6 [periplasm]. beta-glucuronidase reaction product export Oxidation Product Of M3 M6, periplasmatic, no gene assigned.
- Oxidation Product Of M3 M6 [extracellular space] <=> Oxidation Product Of M3 M6 [periplasm]. Oxidation Product Of M3 M6 diffusion extracellular to periplasm, no gene assigned.
- 4-Aminobenzoylglycine Glucuronide [extracellular space] <=> 4-Aminobenzoylglycine Glucuronide [periplasm]. 4-Aminobenzoylglycine Glucuronide diffusion extracellular to periplasm, no gene assigned.
- 4-Aminobenzoylglycine Glucuronide [periplasm] + H+ [periplasm] => 4-Aminobenzoylglycine Glucuronide [cytosol] + H+ [cytosol]. Glucuronate transport in via proton symport 4-Aminobenzoylglycine Glucuronide, periplasmatic, no gene assigned.
- 4-Aminobenzoylglycine [cytosol] => 4-Aminobenzoylglycine [periplasm]. beta-glucuronidase reaction product export 4-Aminobenzoylglycine, periplasmatic, no gene assigned.
- 4-Aminobenzoylglycine [extracellular space] <=> 4-Aminobenzoylglycine [periplasm]. 4-Aminobenzoylglycine diffusion extracellular to periplasm, no gene assigned.
- 7-Amino Nitrozepam [extracellular space] <=> 7-Amino Nitrozepam [periplasm]. 7-Amino Nitrozepam diffusion extracellular to periplasm, no gene assigned.
- L-arabinose [extracellular space] <=> L-arabinose [periplasm]. L-arabinose diffusion extracellular to periplasm, no gene assigned.
- L-arabinose [periplasm] + ATP [cytosol] + H2O [cytosol] => ADP [cytosol] + L-arabinose [cytosol] + H+ [cytosol] + phosphate [cytosol]. L-arabinose transport via ABC system, periplasmatic (EC 3.6.3.17), no gene assigned.
- Arbutin [extracellular space] <=> Arbutin [periplasm]. Arbutin diffusion extracellular to periplasm, no gene assigned.
- Arbutin [periplasm] + Phosphoenolpyruvate [cytosol] => Arbutin 6-phosphate [cytosol] + Pyruvate [cytosol]. arbutin transport via PEP:Pyr PTS, periplasmatic, no gene assigned.
- L-arginine [extracellular space] <=> L-arginine [periplasm]. L-arginine diffusion extracellular to periplasm, no gene assigned.
- L-arginine [periplasm] + Ornithine [cytosol] <=> L-arginine [cytosol] + Ornithine [periplasm]. Y+Lat2 Utilized Transport, periplasmatic, no gene assigned.
- ATP [cytosol] + H2O [cytosol] + Ornithine [periplasm] => ADP [cytosol] + H+ [cytosol] + Ornithine [cytosol] + phosphate [cytosol]. ornithine transport via ABC system, periplasmatic (EC 3.6.3.21), no gene assigned.
- Ornithine [extracellular space] <=> Ornithine [periplasm]. Ornithine diffusion extracellular to periplasm, no gene assigned.
- L-asparagine [extracellular space] <=> L-asparagine [periplasm]. L-asparagine diffusion extracellular to periplasm, no gene assigned.
- L-asparagine [periplasm] + H+ [periplasm] <=> L-asparagine [cytosol] + H+ [cytosol]. L-asparagine reversible transport via proton symport, periplasmatic, no gene assigned.
- arsenite [extracellular space] <=> arsenite [periplasm]. arsenite diffusion extracellular to periplasm, no gene assigned.
- arsenite [periplasm] <=> arsenite [cytosol]. arsenite transport via diffusion, periplasmatic, no gene assigned.
- arsenate [extracellular space] <=> arsenate [periplasm]. arsenate diffusion extracellular to periplasm, no gene assigned.
- arsenate [periplasm] <=> arsenate [cytosol]. Arsenate transport via permease, periplasmatic, no gene assigned.
- L-aspartate [extracellular space] <=> L-aspartate [periplasm]. L-aspartate diffusion extracellular to periplasm, no gene assigned.
- L-aspartate [periplasm] + ATP [cytosol] + H2O [cytosol] => ADP [cytosol] + L-aspartate [cytosol] + H+ [cytosol] + phosphate [cytosol]. L-aspartate transport via ABC system, periplasmatic (EC 3.6.3.21), no gene assigned.
- L-aspartate [periplasm] + 2 H+ [periplasm] => L-aspartate [cytosol] + 2 H+ [cytosol]. Aspartate transport via proton symport (2 H) irreversible, periplasmatic, no gene assigned.
- L-aspartate [periplasm] + 3 H+ [periplasm] => L-aspartate [cytosol] + 3 H+ [cytosol]. L-asparate transport via proton symport (3 H), periplasmatic, no gene assigned.
- atorvastatin-acid [cytosol] => atorvastatin-acid [periplasm]. beta-glucuronidase reaction product export atorvastatin-acid, periplasmatic, no gene assigned.
- atorvastatin-acid [extracellular space] <=> atorvastatin-acid [periplasm]. atorvastatin-acid diffusion extracellular to periplasm, no gene assigned.
- atorvastatin-acyl-glucuronide / G2 [extracellular space] <=> atorvastatin-acyl-glucuronide / G2 [periplasm]. atorvastatin-acyl-glucuronide / G2 diffusion extracellular to periplasm, no gene assigned.
- atorvastatin-acyl-glucuronide / G2 [periplasm] + H+ [periplasm] => atorvastatin-acyl-glucuronide / G2 [cytosol] + H+ [cytosol]. Glucuronate transport in via proton symport atorvastatin-acyl-glucuronide / G2, periplasmatic, no gene assigned.
- atorvastatin-ether-glucuronide -G1 [extracellular space] <=> atorvastatin-ether-glucuronide -G1 [periplasm]. atorvastatin-ether-glucuronide -G1 diffusion extracellular to periplasm, no gene assigned.
- atorvastatin-ether-glucuronide -G1 [periplasm] + H+ [periplasm] => atorvastatin-ether-glucuronide -G1 [cytosol] + H+ [cytosol]. Glucuronate transport in via proton symport atorvastatin-ether-glucuronide -G1, periplasmatic, no gene assigned.
- atorvastatin-lactone-ether-glucuronide / G3 [extracellular space] <=> atorvastatin-lactone-ether-glucuronide / G3 [periplasm]. atorvastatin-lactone-ether-glucuronide / G3 diffusion extracellular to periplasm, no gene assigned.
- atorvastatin-lactone-ether-glucuronide / G3 [periplasm] + H+ [periplasm] => atorvastatin-lactone-ether-glucuronide / G3 [cytosol] + H+ [cytosol]. Glucuronate transport in via proton symport atorvastatin-lactone-ether-glucuronide / G3, periplasmatic, no gene assigned.
- atorvastatin-lactone [cytosol] => atorvastatin-lactone [periplasm]. beta-glucuronidase reaction product export atorvastatin-lactone, periplasmatic, no gene assigned.
- atorvastatin-lactone [extracellular space] <=> atorvastatin-lactone [periplasm]. atorvastatin-lactone diffusion extracellular to periplasm, no gene assigned.
- Bis-(P-Hydroxy-Phenyl)-Pyridyl-2-Methane Glucuronide [extracellular space] <=> Bis-(P-Hydroxy-Phenyl)-Pyridyl-2-Methane Glucuronide [periplasm]. Bis-(P-Hydroxy-Phenyl)-Pyridyl-2-Methane Glucuronide diffusion extracellular to periplasm, no gene assigned.
- Bis-(P-Hydroxy-Phenyl)-Pyridyl-2-Methane Glucuronide [periplasm] + H+ [periplasm] => Bis-(P-Hydroxy-Phenyl)-Pyridyl-2-Methane Glucuronide [cytosol] + H+ [cytosol]. Glucuronate transport in via proton symport Bis-(P-Hydroxy-Phenyl)-Pyridyl-2-Methane Glucuronide, periplasmatic, no gene assigned.
- (Bis-(P-Hydroxyphenyl)-Pyridyl-2-Methane [cytosol] => (Bis-(P-Hydroxyphenyl)-Pyridyl-2-Methane [periplasm]. beta-glucuronidase reaction product export (Bis-(P-Hydroxyphenyl)-Pyridyl-2-Methane, periplasmatic, no gene assigned.
- (Bis-(P-Hydroxyphenyl)-Pyridyl-2-Methane [extracellular space] <=> (Bis-(P-Hydroxyphenyl)-Pyridyl-2-Methane [periplasm]. (Bis-(P-Hydroxyphenyl)-Pyridyl-2-Methane diffusion extracellular to periplasm, no gene assigned.
- BILR 355 [cytosol] => BILR 355 [periplasm]. beta-glucuronidase reaction product export BILR 355, periplasmatic, no gene assigned.
- BILR 355 [extracellular space] <=> BILR 355 [periplasm]. BILR 355 diffusion extracellular to periplasm, no gene assigned.
- BILR M10 [extracellular space] <=> BILR M10 [periplasm]. BILR M10 diffusion extracellular to periplasm, no gene assigned.
- BILR M10 [periplasm] + H+ [periplasm] => BILR M10 [cytosol] + H+ [cytosol]. Glucuronate transport in via proton symport BILR M10, periplasmatic, no gene assigned.
- BILR M12 [extracellular space] <=> BILR M12 [periplasm]. BILR M12 diffusion extracellular to periplasm, no gene assigned.
- BILR M12 [periplasm] + H+ [periplasm] => BILR M12 [cytosol] + H+ [cytosol]. Glucuronate transport in via proton symport BILR M12, periplasmatic, no gene assigned.
- BILR M14 [cytosol] => BILR M14 [periplasm]. beta-glucuronidase reaction product export BILR M14, periplasmatic, no gene assigned.
- BILR M14 [extracellular space] <=> BILR M14 [periplasm]. BILR M14 diffusion extracellular to periplasm, no gene assigned.
- BILR M15 [extracellular space] <=> BILR M15 [periplasm]. BILR M15 diffusion extracellular to periplasm, no gene assigned.
- BILR M15 [periplasm] + H+ [periplasm] => BILR M15 [cytosol] + H+ [cytosol]. Glucuronate transport in via proton symport BILR M15, periplasmatic, no gene assigned.
- BILR M16 [extracellular space] <=> BILR M16 [periplasm]. BILR M16 diffusion extracellular to periplasm, no gene assigned.
- BILR M16 [periplasm] + H+ [periplasm] => BILR M16 [cytosol] + H+ [cytosol]. Glucuronate transport in via proton symport BILR M16, periplasmatic, no gene assigned.
- BILR M7 [cytosol] => BILR M7 [periplasm]. beta-glucuronidase reaction product export BILR M7, periplasmatic, no gene assigned.
- BILR M7 [extracellular space] <=> BILR M7 [periplasm]. BILR M7 diffusion extracellular to periplasm, no gene assigned.
- Bosentan Glucuronide [extracellular space] <=> Bosentan Glucuronide [periplasm]. Bosentan Glucuronide diffusion extracellular to periplasm, no gene assigned.
- Bosentan Glucuronide [periplasm] + H+ [periplasm] => Bosentan Glucuronide [cytosol] + H+ [cytosol]. Glucuronate transport in via proton symport Bosentan Glucuronide, periplasmatic, no gene assigned.
- Bosentan [cytosol] => Bosentan [periplasm]. beta-glucuronidase reaction product export Bosentan, periplasmatic, no gene assigned.
- Bosentan [extracellular space] <=> Bosentan [periplasm]. Bosentan diffusion extracellular to periplasm, no gene assigned.
- Biotin [extracellular space] <=> Biotin [periplasm]. Biotin diffusion extracellular to periplasm, no gene assigned.
- Biotin [periplasm] <=> Biotin [cytosol]. Biotin uptake via permease (reversible), periplasmatic, no gene assigned.
- butanesulfonate [extracellular space] <=> butanesulfonate [periplasm]. butanesulfonate diffusion extracellular to periplasm, no gene assigned.
- ATP [cytosol] + butanesulfonate [periplasm] + H2O [cytosol] => ADP [cytosol] + butanesulfonate [cytosol] + H+ [cytosol] + phosphate [cytosol]. butanesulfonate transport via ABC system, periplasmatic, no gene assigned.
- Benzamide [periplasm] + H+ [periplasm] <=> Benzamide [cytosol] + H+ [cytosol]. Benzamide transport via proton symport, periplasm, no gene assigned.
- Benzoic Acid Glucuronide [extracellular space] <=> Benzoic Acid Glucuronide [periplasm]. Benzoic Acid Glucuronide diffusion extracellular to periplasm, no gene assigned.
- Benzoic Acid Glucuronide [periplasm] + H+ [periplasm] => Benzoic Acid Glucuronide [cytosol] + H+ [cytosol]. Glucuronate transport in via proton symport Benzoic Acid Glucuronide, periplasmatic, no gene assigned.
- benzoate [cytosol] => benzoate [periplasm]. beta-glucuronidase reaction product export Benzoate, periplasmatic, no gene assigned.
- benzoate [extracellular space] <=> benzoate [periplasm]. benzoate diffusion extracellular to periplasm, no gene assigned.
- chenodeoxycholate [extracellular space] <=> chenodeoxycholate [periplasm]. chenodeoxycholate diffusion extracellular to periplasm, no gene assigned.
- chenodeoxycholate [periplasm] + H+ [periplasm] <=> chenodeoxycholate [cytosol] + H+ [cytosol]. Bile acid transport, chenodeoxycholate, periplasmatic, no gene assigned.
- calcium(2+) [extracellular space] <=> calcium(2+) [periplasm]. calcium(2+) diffusion extracellular to periplasm (EC 3.6.3.8), no gene assigned.
- calcium(2+) [periplasm] + H+ [cytosol] => calcium(2+) [cytosol] + H+ [periplasm]. Calcium transport via proton antiport, irreversible, periplasmatic, no gene assigned.
- S-carboxy ibuprofen glucuronide [extracellular space] <=> S-carboxy ibuprofen glucuronide [periplasm]. S-carboxy ibuprofen glucuronide diffusion extracellular to periplasm, no gene assigned.
- S-carboxy ibuprofen glucuronide [periplasm] + H+ [periplasm] => S-carboxy ibuprofen glucuronide [cytosol] + H+ [cytosol]. Glucuronate transport in via proton symport (in),S-carboxy ibuprofen glucuronide, periplasmatic, no gene assigned.
- S-carboxy ibuprofen [cytosol] => S-carboxy ibuprofen [periplasm]. beta-glucuronidase reaction product export,S-carboxy ibuprofen, periplasmatic, no gene assigned.
- S-carboxy ibuprofen [extracellular space] <=> S-carboxy ibuprofen [periplasm]. S-carboxy ibuprofen diffusion extracellular to periplasm, no gene assigned.
- Cob(I)alamin [extracellular space] <=> Cob(I)alamin [periplasm]. Cob(I)alamin diffusion extracellular to periplasm, no gene assigned.
- ATP [cytosol] + Cob(I)alamin [periplasm] + H2O [cytosol] => ADP [cytosol] + Cob(I)alamin [cytosol] + H+ [cytosol] + phosphate [cytosol]. Cob(1)alamin transport via ABC system, periplasmatic (EC 3.6.3.33), no gene assigned.
- Cob(I)alamin [cytosol] => Cob(I)alamin [periplasm]. Cobalamin secretion, periplasmatic, no gene assigned.
- Cob(II)alamin [extracellular space] <=> Cob(II)alamin [periplasm]. Cob(II)alamin diffusion extracellular to periplasm, no gene assigned.
- ATP [cytosol] + Cob(II)alamin [periplasm] + H2O [cytosol] => ADP [cytosol] + Cob(II)alamin [cytosol] + H+ [cytosol] + phosphate [cytosol]. Cob(II)alamin transport via ABC system, periplasmatic, no gene assigned.
- Carbamazepine Glucuronide [extracellular space] <=> Carbamazepine Glucuronide [periplasm]. Carbamazepine Glucuronide diffusion extracellular to periplasm, no gene assigned.
- Carbamazepine Glucuronide [periplasm] + H+ [periplasm] => Carbamazepine Glucuronide [cytosol] + H+ [cytosol]. Glucuronate transport in via proton symport Carbamazepine Glucuronide, periplasmatic, no gene assigned.
- Carbamazepine [cytosol] => Carbamazepine [periplasm]. beta-glucuronidase reaction product export Carbamazepine, periplasmatic, no gene assigned.
- Carbamazepine [extracellular space] <=> Carbamazepine [periplasm]. Carbamazepine diffusion extracellular to periplasm, no gene assigned.
- ATP [cytosol] + Cadmium [cytosol] + H2O [cytosol] => ADP [cytosol] + Cadmium [periplasm] + H+ [cytosol] + phosphate [cytosol]. cadmium transport out via ABC system, periplasmatic, no gene assigned.
- Cadmium [extracellular space] <=> Cadmium [periplasm]. Cadmium diffusion extracellular to periplasm, no gene assigned.
- CD6168 Glucuronide [extracellular space] <=> CD6168 Glucuronide [periplasm]. CD6168 Glucuronide diffusion extracellular to periplasm, no gene assigned.
- CD6168 Glucuronide [periplasm] + H+ [periplasm] => CD6168 Glucuronide [cytosol] + H+ [cytosol]. Glucuronate transport in via proton symport CD6168 Glucuronide, periplasmatic, no gene assigned.
- CD6168 [cytosol] => CD6168 [periplasm]. beta-glucuronidase reaction product export CD6168, periplasmatic, no gene assigned.
- CD6168 [extracellular space] <=> CD6168 [periplasm]. CD6168 diffusion extracellular to periplasm, no gene assigned.
- cellobiose [extracellular space] <=> cellobiose [periplasm]. cellobiose diffusion extracellular to periplasm, no gene assigned.
- cellobiose [periplasm] + Phosphoenolpyruvate [cytosol] => 6-Phospho-beta-D-glucosyl-(1,4)-D-glucose [cytosol] + Pyruvate [cytosol]. cellobiose transport via PEPPyr PTS, periplasmatic, no gene assigned.
- L-cysteinylglycine [extracellular space] <=> L-cysteinylglycine [periplasm]. L-cysteinylglycine diffusion extracellular to periplasm, no gene assigned.
- ATP [cytosol] + L-cysteinylglycine [periplasm] + H2O [cytosol] => ADP [cytosol] + L-cysteinylglycine [cytosol] + H+ [cytosol] + phosphate [cytosol]. L-cysteinylglycine transport via ABC system, periplasmatic, no gene assigned.
- Chloramphenicol 3-Glucuronide [extracellular space] <=> Chloramphenicol 3-Glucuronide [periplasm]. Chloramphenicol 3-Glucuronide diffusion extracellular to periplasm, no gene assigned.
- Chloramphenicol 3-Glucuronide [periplasm] + H+ [periplasm] => Chloramphenicol 3-Glucuronide [cytosol] + H+ [cytosol]. Glucuronate transport in via proton symport Chloramphenicol 3-Glucuronide, periplasmatic, no gene assigned.
- Chloramphenicol [cytosol] => Chloramphenicol [periplasm]. beta-glucuronidase reaction product export Chloramphenicol, periplasmatic, no gene assigned.
- Chloramphenicol [extracellular space] <=> Chloramphenicol [periplasm]. Chloramphenicol diffusion extracellular to periplasm, no gene assigned.
- Cholate [extracellular space] <=> Cholate [periplasm]. Cholate diffusion extracellular to periplasm, no gene assigned.
- Cholate [periplasm] + H+ [periplasm] <=> Cholate [cytosol] + H+ [cytosol]. Bile acid transport, cholate, periplasmatic, no gene assigned.
- Choline [extracellular space] <=> Choline [periplasm]. Choline diffusion extracellular to periplasm, no gene assigned.
- Choline [periplasm] + H+ [periplasm] <=> Choline [cytosol] + H+ [cytosol]. choline transport via proton symport, reversible, periplasmatic, no gene assigned.
- Citrate [extracellular space] <=> Citrate [periplasm]. Citrate diffusion extracellular to periplasm, no gene assigned.
- Citrate [periplasm] + Succinate [cytosol] <=> Citrate [cytosol] + Succinate [periplasm]. Citrate transport via succinate antiport, periplasmatic, no gene assigned.
- 2 H+ [periplasm] + Succinate [periplasm] => 2 H+ [cytosol] + Succinate [cytosol]. succinate transport via proton symport (2 H), periplasmatic, no gene assigned.
- Succinate [cytosol] <=> Succinate [periplasm]. Succinate transport via diffusion, periplasmatic, no gene assigned.
- 3 H+ [periplasm] + Succinate [periplasm] => 3 H+ [cytosol] + Succinate [cytosol]. Succintate transport via proton symport (3 H), periplasmatic, no gene assigned.
- Succinate [extracellular space] <=> Succinate [periplasm]. Succinate diffusion extracellular to periplasm, no gene assigned.
- Carboxycelecoxib Glucuronide [extracellular space] <=> Carboxycelecoxib Glucuronide [periplasm]. Carboxycelecoxib Glucuronide diffusion extracellular to periplasm, no gene assigned.
- Carboxycelecoxib Glucuronide [periplasm] + H+ [periplasm] => Carboxycelecoxib Glucuronide [cytosol] + H+ [cytosol]. Glucuronate transport in via proton symport Carboxycelecoxib Glucuronide, periplasmatic, no gene assigned.
- Carboxycelecoxib [cytosol] => Carboxycelecoxib [periplasm]. beta-glucuronidase reaction product export Carboxycelecoxib, periplasmatic, no gene assigned.
- Carboxycelecoxib [extracellular space] <=> Carboxycelecoxib [periplasm]. Carboxycelecoxib diffusion extracellular to periplasm, no gene assigned.
- Celecoxib Glucuronide [extracellular space] <=> Celecoxib Glucuronide [periplasm]. Celecoxib Glucuronide diffusion extracellular to periplasm, no gene assigned.
- Celecoxib Glucuronide [periplasm] + H+ [periplasm] => Celecoxib Glucuronide [cytosol] + H+ [cytosol]. Glucuronate transport in via proton symport Celecoxib Glucuronide, periplasmatic, no gene assigned.
- Celecoxib [cytosol] => Celecoxib [periplasm]. beta-glucuronidase reaction product export Celecoxib, periplasmatic, no gene assigned.
- Celecoxib [extracellular space] <=> Celecoxib [periplasm]. Celecoxib diffusion extracellular to periplasm, no gene assigned.
- Clopidogrel Carboxylic Acid [cytosol] => Clopidogrel Carboxylic Acid [periplasm]. beta-glucuronidase reaction product export Clopidogrel Carboxylic Acid, periplasmatic, no gene assigned.
- Clopidogrel Carboxylic Acid [extracellular space] <=> Clopidogrel Carboxylic Acid [periplasm]. Clopidogrel Carboxylic Acid diffusion extracellular to periplasm, no gene assigned.
- Clopidogrel Acyl-Beta-D-Glucuronide [extracellular space] <=> Clopidogrel Acyl-Beta-D-Glucuronide [periplasm]. Clopidogrel Acyl-Beta-D-Glucuronide diffusion extracellular to periplasm, no gene assigned.
- Clopidogrel Acyl-Beta-D-Glucuronide [periplasm] + H+ [periplasm] => Clopidogrel Acyl-Beta-D-Glucuronide [cytosol] + H+ [cytosol]. Glucuronate transport in via proton symport Clopidogrel Acyl-Beta-D-Glucuronide, periplasmatic, no gene assigned.
- Chloride [extracellular space] <=> Chloride [periplasm]. Chloride diffusion extracellular to periplasm, no gene assigned.
- Chloride [periplasm] <=> Chloride [cytosol]. Major Facilitator(MFS) TCDB:2.A.1.14.6, periplasmatic, no gene assigned.
- CO2 [extracellular space] <=> CO2 [periplasm]. carbon dioxide diffusion extracellular to periplasm, no gene assigned.
- CO2 [periplasm] <=> CO2 [cytosol]. CO2 Transporter via Diffusion, periplasmatic, no gene assigned.
- Co2+ [extracellular space] <=> Co2+ [periplasm]. Co2+ diffusion extracellular to periplasm, no gene assigned.
- Co2+ [cytosol] <=> Co2+ [periplasm]. cobalt transport in/out via permease (no H+), periplasmatic, no gene assigned.
- L-Carnitine [extracellular space] <=> L-Carnitine [periplasm]. L-Carnitine diffusion extracellular to periplasm, no gene assigned.
- L-Carnitine [periplasm] + gamma-butyrobetaine [cytosol] <=> L-Carnitine [cytosol] + gamma-butyrobetaine [periplasm]. Carnitine/butyrobetaine antiporter, periplasmatic, no gene assigned.
- gamma-butyrobetaine [extracellular space] <=> gamma-butyrobetaine [periplasm]. gamma-butyrobetaine diffusion extracellular to periplasm, no gene assigned.
- cerivastatin-M1 [cytosol] => cerivastatin-M1 [periplasm]. beta-glucuronidase reaction product export cerivastatin-M1, periplasmatic, no gene assigned.
- cerivastatin-M1 [extracellular space] <=> cerivastatin-M1 [periplasm]. cerivastatin-M1 diffusion extracellular to periplasm, no gene assigned.
- cerivastatin-M23 [cytosol] => cerivastatin-M23 [periplasm]. beta-glucuronidase reaction product export cerivastatin-M23, periplasmatic, no gene assigned.
- cerivastatin-M23 [extracellular space] <=> cerivastatin-M23 [periplasm]. cerivastatin-M23 diffusion extracellular to periplasm, no gene assigned.
- cytosine [extracellular space] <=> cytosine [periplasm]. cytosine diffusion extracellular to periplasm, no gene assigned.
- cytosine [periplasm] + H+ [periplasm] => cytosine [cytosol] + H+ [cytosol]. cytosine transport in via proton symport, periplasmatic, no gene assigned.
- crotonobetaine [extracellular space] <=> crotonobetaine [periplasm]. crotonobetaine diffusion extracellular to periplasm, no gene assigned.
- crotonobetaine [cytosol] => crotonobetaine [periplasm]. Crotonobetaine transport, periplasmatic, no gene assigned.
- Cu2+ [extracellular space] <=> Cu2+ [periplasm]. Cu2+ diffusion extracellular to periplasm, no gene assigned.
- ATP [cytosol] + Cu2+ [periplasm] + H2O [cytosol] => ADP [cytosol] + Cu2+ [cytosol] + H+ [cytosol] + phosphate [cytosol]. Copper transport via ABC system, periplasmatic, no gene assigned.
- ATP [cytosol] + Cu2+ [cytosol] + H2O [cytosol] => ADP [cytosol] + Cu2+ [periplasm] + H+ [cytosol] + phosphate [cytosol]. Copper export via ATPase, periplasmatic, no gene assigned.
- cerivastatin-M1-glucuronide [extracellular space] <=> cerivastatin-M1-glucuronide [periplasm]. cerivastatin-M1-glucuronide diffusion extracellular to periplasm, no gene assigned.